stearate biosynthesis II (bacteria and plants) in an organism or community that the file does not name
Subsystem of C_symbiosum (DriesClose/Validation-PaRMMoSaHN), a genome-scale metabolic model of an organism or community that the file does not name. It holds 95 reactions and 12 genes.

reaction | equation | compartment | EC | gene rule | PMID
rxn00873_c0: Butanoate:CoA ligase (AMP-forming) | ATP + CoA + Butyrate => PPi + H+ + AMP + Butyryl-CoA | cytosol | 6.2.1.3 | - | -
rxn00947_c0: Palmitate:CoA ligase (AMP-forming) | ATP + CoA + Palmitate => PPi + H+ + AMP + Palmitoyl-CoA | cytosol | 6.2.1.3 | - | -
rxn05247_c0: FACOAL140(ISO) | ATP + CoA + fa1 => PPi + AMP + fa1coa | cytosol | 6.2.1.3 | - | -
rxn05248_c0: FACOAL150(anteiso) | ATP + CoA + fa4 => PPi + AMP + fa4coa | cytosol | 6.2.1.3 | - | -
rxn05249_c0: FACOAL150(ISO) | ATP + CoA + fa3 => PPi + AMP + fa3coa | cytosol | 6.2.1.3 | - | -
rxn05250_c0: FACOAL160(ISO) | ATP + CoA + fa6 => PPi + AMP + fa6coa | cytosol | 6.2.1.3 | - | -
rxn05251_c0: FACOAL170(anteiso) | ATP + CoA + fa12 => PPi + AMP + fa12coa | cytosol | 6.2.1.3 | - | -
rxn05252_c0: FACOAL170(ISO) | ATP + CoA + fa11 => PPi + AMP + fa11coa | cytosol | 6.2.1.3 | - | -
rxn05324_c0: Dodecanoyl-[acyl-carrier protein]:malonyl-CoA C-acyltransferase(decarboxylating, oxoacyl- and enoyl-reducing) | H+ + NADH + (2E)-Dodecenoyl-[acp] => NAD + Dodecanoyl-ACP | cytosol | 1.3.1.9 | NOEMGP_04060 or NOEMGP_09950 or NOEMGP_10575 or NOEMGP_11080 or NOEMGP_14425 or NOEMGP_14435 | -
rxn05345_c0: dodecanoyl-[acyl-carrier-protein]:malonyl-[acyl-carrier-protein] C-acyltransferase (decarboxylating) | H+ + Dodecanoyl-ACP + Malonyl-acyl-carrierprotein- => CO2 + 3-oxotetradecanoyl-acp + ACP | cytosol | 2.3.1.179, 2.3.1.41 | NOEMGP_04060 or NOEMGP_04080 or NOEMGP_09950 or NOEMGP_10575 or NOEMGP_11080 or NOEMGP_14415 or NOEMGP_14435 or NOEMGP_14440 | -
rxn05342_c0: (3R)-3-Hydroxytetradecanoyl-[acyl-carrier-protein]:NADP+ oxidoreductase | NADP + HMA <=> H+ + NADPH + 3-oxotetradecanoyl-acp | cytosol | 2.3.1.85, 2.3.1.86 | NOEMGP_04060 or NOEMGP_09950 or NOEMGP_10575 or NOEMGP_11080 or NOEMGP_14435 | -
rxn06556_c0: Dodecanoyl-[acyl-carrier-protein] hydrolase | H2O + Dodecanoyl-ACP => H+ + ACP + ddca | cytosol | 3.1.2.21 | NOEMGP_01235 or NOEMGP_14025 | -
rxn09452_c0: acyl-coenzyme A ligase | ATP + CoA + ddca => PPi + H+ + AMP + Lauroyl-CoA | cytosol | 6.2.1.3 | - | -
rxn05329_c0: (3R)-3-Hydroxybutanoyl-[acyl-carrier-protein] hydro-lyase | (R)-3-Hydroxybutanoyl-[acyl-carrier protein] => H2O + But-2-enoyl-[acyl-carrier protein] | cytosol | 4.2.1.59, 4.2.1.58, 4.2.1.60, 4.2.1.61 | NOEMGP_14450 | -
rxn05322_c0: Butyryl-[acyl-carrier protein]:malonyl-CoA C-acyltransferase(decarboxylating, oxoacyl- and enoyl-reducing) | H+ + NADH + But-2-enoyl-[acyl-carrier protein] => NAD + Butyryl-ACP | cytosol | 1.3.1.9 | NOEMGP_04060 or NOEMGP_09950 or NOEMGP_10575 or NOEMGP_11080 or NOEMGP_14425 or NOEMGP_14435 | -
rxn05346_c0: butyryl-[acyl-carrier protein]:malonyl-[acyl-carrier-protein] C-acyltransferase (decarboxylating) | H+ + Butyryl-ACP + Malonyl-acyl-carrierprotein- => CO2 + 3-Oxohexanoyl-[acp] + ACP | cytosol | 2.3.1.179, 2.3.1.41 | NOEMGP_04060 or NOEMGP_04080 or NOEMGP_09950 or NOEMGP_10575 or NOEMGP_11080 or NOEMGP_14415 or NOEMGP_14435 or NOEMGP_14440 | -
rxn05337_c0: (3R)-3-Hydroxyhexanoyl-[acyl-carrier-protein]:NADP+ oxidoreductase | NADP + D-3-Hydroxyhexanoyl-[acp] <=> H+ + NADPH + 3-Oxohexanoyl-[acp] | cytosol | 2.3.1.85, 2.3.1.86 | NOEMGP_04060 or NOEMGP_09950 or NOEMGP_10575 or NOEMGP_11080 or NOEMGP_14435 | -
rxn07981_c0: 3-hydroxyacyl-[acyl-carrier-protein] dehydratase (n-C4:0) | (R)-3-Hydroxyacyl-[acyl-carrier protein] <=> H2O + But-2-enoyl-[acyl-carrier protein] | cytosol | 4.2.1.59, 4.2.1.58, 4.2.1.60, 4.2.1.61 | NOEMGP_14450 | -
rxn05330_c0: (3R)-3-Hydroxybutanoyl-[acyl-carrier-protein] hydro-lyase | D-3-Hydroxyhexanoyl-[acp] <=> H2O + (2E)-Hexenoyl-[acp] | cytosol | 2.3.1.85, 2.3.1.86 | NOEMGP_04060 or NOEMGP_09950 or NOEMGP_10575 or NOEMGP_11080 or NOEMGP_14435 or NOEMGP_14450 | -
rxn05326_c0: Hexanoyl-[acyl-carrier protein]:malonyl-CoA C-acyltransferase(decarboxylating, oxoacyl- and enoyl-reducing) | H+ + NADH + (2E)-Hexenoyl-[acp] => NAD + Hexanoyl-ACP | cytosol | 1.3.1.9 | NOEMGP_04060 or NOEMGP_09950 or NOEMGP_10575 or NOEMGP_11080 or NOEMGP_14425 or NOEMGP_14435 | -
rxn05350_c0: hexanoyl-[acyl-carrier protein]:malonyl-[acyl-carrier-protein] C-acyltransferase (decarboxylating) | H+ + Hexanoyl-ACP + Malonyl-acyl-carrierprotein- => CO2 + 3-oxooctanoyl-acp + ACP | cytosol | 2.3.1.179, 2.3.1.41 | NOEMGP_04060 or NOEMGP_04080 or NOEMGP_09950 or NOEMGP_10575 or NOEMGP_11080 or NOEMGP_14415 or NOEMGP_14435 or NOEMGP_14440 | -
rxn05341_c0: (3R)-3-Hydroxyoctanoyl-[acyl-carrier-protein]:NADP+ oxidoreductase | NADP + (R)-3-Hydroxyoctanoyl-[acyl-carrier protein] <=> H+ + NADPH + 3-oxooctanoyl-acp | cytosol | 2.3.1.85, 2.3.1.86 | NOEMGP_04060 or NOEMGP_09950 or NOEMGP_10575 or NOEMGP_11080 or NOEMGP_14435 | -
rxn05332_c0: (3R)-3-Hydroxypalmitoyl-[acyl-carrier-protein] hydro-lyase | R-3-hydroxypalmitoyl-acyl-carrierprotein- <=> H2O + (2E)-Hexadecenoyl-[acp] | cytosol | 2.3.1.85, 2.3.1.86 | NOEMGP_04060 or NOEMGP_09950 or NOEMGP_10575 or NOEMGP_11080 or NOEMGP_14435 or NOEMGP_14450 | -
rxn05328_c0: Hexadecanoyl-[acyl-carrier protein]:malonyl-CoA C-acyltransferase(decarboxylating, oxoacyl- and enoyl-reducing) | H+ + NADH + (2E)-Hexadecenoyl-[acp] => NAD + hexadecanoyl-acp | cytosol | 1.3.1.9 | NOEMGP_04060 or NOEMGP_09950 or NOEMGP_10575 or NOEMGP_11080 or NOEMGP_14425 or NOEMGP_14435 | -
rxn08392_c0: trans hexadecenoyl-[acp] reductase | H+ + NADH + (2E)-Hexadecenoyl-[acp] => NAD + Palmitoyl-ACP | cytosol | 1.3.1.9 | NOEMGP_14425 | -
rxn08001_c0: 3-oxoacyl-[acyl-carrier-protein] synthase (n-C18:0) | H+ + Malonyl-acyl-carrierprotein- + Palmitoyl-ACP => CO2 + ACP + 3-Oxooctadecanoyl-[acyl-carrier protein] | cytosol | 2.3.1.179, 2.3.1.41 | NOEMGP_14440 | -
rxn07992_c0: 3-oxoacyl-[acyl-carrier-protein] reductase (n-C18:0) | H+ + NADPH + 3-Oxooctadecanoyl-[acyl-carrier protein] <=> NADP + R-3-Hydroxyoctadecanoyl-acyl-carrierprotein- | cytosol | 1.1.1.100 | NOEMGP_04060 | -
rxn07979_c0: 3-hydroxyacyl-[acyl-carrier-protein] dehydratase (n-C18:0) | R-3-Hydroxyoctadecanoyl-acyl-carrierprotein- => H2O + trans-octadec-2-enoyl-[acyl-carrier protein] | cytosol | 4.2.1.59, 4.2.1.58, 4.2.1.60, 4.2.1.61 | NOEMGP_14450 | -
rxn05334_c0: (3R)-3-Hydroxybutanoyl-[acyl-carrier-protein] hydro-lyase | (R)-3-Hydroxyoctanoyl-[acyl-carrier protein] => H2O + (2E)-Octenoyl-[acp] | cytosol | 2.3.1.85, 2.3.1.86 | NOEMGP_04060 or NOEMGP_09950 or NOEMGP_10575 or NOEMGP_11080 or NOEMGP_14435 or NOEMGP_14450 | -
rxn05325_c0: Octanoyl-[acyl-carrier protein]:malonyl-CoA C-acyltransferase(decarboxylating, oxoacyl- and enoyl-reducing) | H+ + NADH + (2E)-Octenoyl-[acp] => NAD + Octanoyl-ACP | cytosol | 1.3.1.9 | NOEMGP_04060 or NOEMGP_09950 or NOEMGP_10575 or NOEMGP_11080 or NOEMGP_14425 or NOEMGP_14435 | -
rxn05343_c0: Octanoyl-[acyl-carrier protein]:malonyl-[acyl-carrier-protein] C-acyltransferase (decarboxylating) | H+ + Octanoyl-ACP + Malonyl-acyl-carrierprotein- => CO2 + 3-oxodecanoyl-acp + ACP | cytosol | 2.3.1.179, 2.3.1.41 | NOEMGP_04060 or NOEMGP_04080 or NOEMGP_09950 or NOEMGP_10575 or NOEMGP_11080 or NOEMGP_14415 or NOEMGP_14435 or NOEMGP_14440 | -
rxn05338_c0: (3R)-3-Hydroxydecanoyl-[acyl-carrier-protein]:NADP+ oxidoreductase | H+ + NADPH + 3-oxodecanoyl-acp => NADP + (R)-3-Hydroxydecanoyl-[acyl-carrier protein] | cytosol | 2.3.1.85, 2.3.1.86 | NOEMGP_04060 or NOEMGP_09950 or NOEMGP_10575 or NOEMGP_11080 or NOEMGP_14435 | -
rxn05333_c0: (3R)-3-Hydroxybutanoyl-[acyl-carrier-protein] hydro-lyase | (R)-3-Hydroxydecanoyl-[acyl-carrier protein] <=> H2O + (2E)-Decenoyl-[acp] | cytosol | 2.3.1.85, 2.3.1.86 | NOEMGP_04060 or NOEMGP_09950 or NOEMGP_10575 or NOEMGP_11080 or NOEMGP_14435 or NOEMGP_14450 | -
rxn05327_c0: Decanoyl-[acyl-carrier protein]:malonyl-CoA C-acyltransferase(decarboxylating, oxoacyl- and enoyl-reducing) | H+ + NADH + (2E)-Decenoyl-[acp] => NAD + Decanoyl-ACP | cytosol | 1.3.1.9 | NOEMGP_04060 or NOEMGP_09950 or NOEMGP_10575 or NOEMGP_11080 or NOEMGP_14425 or NOEMGP_14435 | -
rxn05348_c0: Decanoyl-[acyl-carrier protein]:malonyl-[acyl-carrier-protein] C-acyltransferase (decarboxylating) | H+ + Decanoyl-ACP + Malonyl-acyl-carrierprotein- => CO2 + 3-oxododecanoyl-acp + ACP | cytosol | 2.3.1.179, 2.3.1.41 | NOEMGP_04060 or NOEMGP_04080 or NOEMGP_09950 or NOEMGP_10575 or NOEMGP_11080 or NOEMGP_14415 or NOEMGP_14435 or NOEMGP_14440 | -
rxn05340_c0: (3R)-3-Hydroxydodecanoyl-[acyl-carrier-protein]:NADP+ oxidoreductase | NADP + D-3-Hydroxydodecanoyl-[acp] <=> H+ + NADPH + 3-oxododecanoyl-acp | cytosol | 2.3.1.85, 2.3.1.86 | NOEMGP_04060 or NOEMGP_09950 or NOEMGP_10575 or NOEMGP_11080 or NOEMGP_14435 | -
rxn08433_c0: fatty-acyl-ACP hydrolase | H2O + Decanoyl-ACP => H+ + ACP + Decanoate | cytosol | 3.1.2.14 | - | -
rxn09453_c0: fatty-acid--CoA ligase (decanoate), peroxisomal | ATP + CoA + Decanoate => PPi + H+ + AMP + Decanoyl-CoA | cytosol | 6.2.1.3 | - | -
rxn08438_c0: fatty-acyl-ACP hydrolase | H2O + Octanoyl-ACP => H+ + ACP + octanoate | cytosol | 3.1.2.14 | - | -
rxn09444_c0: octanoyl-CoA ligase | ATP + CoA + octanoate => PPi + H+ + AMP + Octanoyl-CoA | cytosol | 6.2.1.3 | - | -
rxn05335_c0: (3R)-3-Hydroxypalmitoyl-[acyl-carrier-protein] hydro-lyase | HMA <=> H2O + (2E)-Tetradecenoyl-[acp] | cytosol | 2.3.1.85, 2.3.1.86 | NOEMGP_04060 or NOEMGP_09950 or NOEMGP_10575 or NOEMGP_11080 or NOEMGP_14435 or NOEMGP_14450 | -
rxn05323_c0: Tetradecanoyl-[acyl-carrier protein]:malonyl-CoA C-acyltransferase(decarboxylating, oxoacyl- and enoyl-reducing) | H+ + NADH + (2E)-Tetradecenoyl-[acp] => NAD + Myristoyl-ACP | cytosol | 1.3.1.9 | NOEMGP_04060 or NOEMGP_09950 or NOEMGP_10575 or NOEMGP_11080 or NOEMGP_14425 or NOEMGP_14435 | -
rxn05344_c0: Tetradecanoyl-[acyl-carrier protein]:malonyl-[acyl-carrier-protein] C-acyltransferase (decarboxylating) | H+ + Myristoyl-ACP + Malonyl-acyl-carrierprotein- => CO2 + 3-oxohexadecanoyl-acp + ACP | cytosol | 2.3.1.179, 2.3.1.41 | NOEMGP_04060 or NOEMGP_04080 or NOEMGP_09950 or NOEMGP_10575 or NOEMGP_11080 or NOEMGP_14415 or NOEMGP_14435 or NOEMGP_14440 | -
rxn05336_c0: (3R)-3-Hydroxypalmitoyl-[acyl-carrier-protein]:NADP+ oxidoreductase | NADP + R-3-hydroxypalmitoyl-acyl-carrierprotein- <=> H+ + NADPH + 3-oxohexadecanoyl-acp | cytosol | 2.3.1.85, 2.3.1.86 | NOEMGP_04060 or NOEMGP_09950 or NOEMGP_10575 or NOEMGP_11080 or NOEMGP_14435 | -
rxn08434_c0: fatty-acyl-ACP hydrolase | H2O + Myristoyl-ACP => H+ + ACP + Myristic acid | cytosol | 3.1.2.14 | - | -
rxn05736_c0: acyl-coenzyme A ligase | ATP + CoA + Myristic acid => PPi + H+ + AMP + Myristoyl-CoA | cytosol | 6.2.1.3 | - | -
rxn05339_c0: (3R)-3-Hydroxybutanoyl-[acyl-carrier protein]:NADP+ oxidoreductase | NADP + (R)-3-Hydroxybutanoyl-[acyl-carrier protein] <=> H+ + NADPH + Acetoacetyl-ACP | cytosol | 2.3.1.85, 2.3.1.86 | NOEMGP_04060 or NOEMGP_09950 or NOEMGP_10575 or NOEMGP_11080 or NOEMGP_14435 | -
rxn05347_c0: Acyl-[acyl-carrier-protein]:malonyl-[acyl-carrier-protein] C-acyltransferase (decarboxylating) | H+ + Malonyl-acyl-carrierprotein- + Acetyl-ACP => CO2 + Acetoacetyl-ACP + ACP | cytosol | 2.3.1.179, 2.3.1.41 | NOEMGP_04060 or NOEMGP_04080 or NOEMGP_09950 or NOEMGP_10575 or NOEMGP_11080 or NOEMGP_14415 or NOEMGP_14435 or NOEMGP_14440 | -
rxn05994_c0: acyl-[acyl-carrier-protein]:NAD+ oxidoreductase | H+ + NADH + trans-2,3-Dehydroacyl-[acyl-carrier protein] => NAD + Acyl-[acyl-carrier protein] | cytosol | 1.3.1.9 | NOEMGP_14425 | -
rxn06698_c0: (3R)-3-Hydroxypalmitoyl-[acyl-carrier protein] hydro-lyase | R-3-hydroxypalmitoyl-acyl-carrierprotein- <=> H2O + 2-Hexadecenoyl-[acyl-carrier protein] | cytosol | 4.2.1.59, 4.2.1.58, 4.2.1.60, 4.2.1.61 | NOEMGP_14450 | -
rxn07579_c0: rxn07579 | H+ + NADH + (2E)-Octadecenoyl-[acp] => NAD + Stearoyl-[acyl-carrier protein] | cytosol | 1.3.1.9 | NOEMGP_14425 | -
rxn34724_c0: RXN-9548 | H2O + Stearoyl-[acyl-carrier protein] => H+ + ACP + ocdca | cytosol | 3.1.2.14 | - | -
rxn09449_c0: acyl-coenzyme A ligase | ATP + CoA + ocdca => PPi + H+ + AMP + strcoa | cytosol | 6.2.1.3 | - | -
rxn07997_c0: 3-oxoacyl-[acyl-carrier-protein] synthase (n-C12:1) | H+ + Malonyl-acyl-carrierprotein- + cis-dec-3-enoyl-[acyl-carrier protein] => CO2 + ACP + 3-oxo-cis-dodec-5-enoyl-[acyl-carrier protein] | cytosol | 2.3.1.179, 2.3.1.41 | NOEMGP_14440 | -
rxn07987_c0: 3-oxoacyl-[acyl-carrier-protein] reductase (n-C12:1) | H+ + NADPH + 3-oxo-cis-dodec-5-enoyl-[acyl-carrier protein] <=> NADP + (R)-3-hydroxy-cis-dodec-5-enoyl-[acyl-carrier protein] | cytosol | 1.1.1.100 | NOEMGP_04060 | -
rxn07976_c0: 3-hydroxyacyl-[acyl-carrier-protein] dehydratase (n-C12:1) | (R)-3-hydroxy-cis-dodec-5-enoyl-[acyl-carrier protein] => H2O + trans-3-cis-5-dodecenoyl-[acyl-carrier protein] | cytosol | 4.2.1.59, 4.2.1.58, 4.2.1.60, 4.2.1.61 | NOEMGP_14450 | -
rxn08386_c0: enoyl-[acyl-carrier-protein] reductase (NADH) (n-C12:1) | H+ + NADH + trans-3-cis-5-dodecenoyl-[acyl-carrier protein] <=> NAD + cis-dodec-5-enoyl-[acyl-carrier protein] | cytosol | 1.3.1.9 | NOEMGP_14425 | -
rxn07998_c0: 3-oxoacyl-[acyl-carrier-protein] synthase (n-C14:1) | H+ + Malonyl-acyl-carrierprotein- + cis-dodec-5-enoyl-[acyl-carrier protein] => CO2 + ACP + 3-oxo-cis-myristol-7-eoyl-[acyl-carrier protein] | cytosol | 2.3.1.179, 2.3.1.41 | NOEMGP_14440 | -
rxn07989_c0: 3-oxoacyl-[acyl-carrier-protein] reductase (n-C14:1) | H+ + NADPH + 3-oxo-cis-myristol-7-eoyl-[acyl-carrier protein] <=> NADP + (R)-3-hydroxy-cis-myristol-7-eoyl-[acyl-carrier protein] | cytosol | 1.1.1.100 | NOEMGP_04060 | -
rxn07977_c0: 3-hydroxyacyl-[acyl-carrier-protein] dehydratase (n-C14:1) | (R)-3-hydroxy-cis-myristol-7-eoyl-[acyl-carrier protein] => H2O + trans-3-cis-7-myristoleoyl-[acyl-carrier protein] | cytosol | 4.2.1.59, 4.2.1.58, 4.2.1.60, 4.2.1.61 | NOEMGP_14450 | -
rxn08390_c0: enoyl-[acyl-carrier-protein] reductase (NADH) (n-C14:1) | H+ + NADH + trans-3-cis-7-myristoleoyl-[acyl-carrier protein] <=> NAD + Tetradecenoyl-ACP | cytosol | 1.3.1.9 | NOEMGP_14425 | -
rxn08000_c0: 3-oxoacyl-[acyl-carrier-protein] synthase (n-C16:1) | H+ + Malonyl-acyl-carrierprotein- + Tetradecenoyl-ACP => CO2 + ACP + 3-oxo-cis-palm-9-eoyl-[acyl-carrier protein] | cytosol | 2.3.1.179, 2.3.1.41 | NOEMGP_14440 | -
rxn07991_c0: 3-oxoacyl-[acyl-carrier-protein] reductase (n-C16:1) | H+ + NADPH + 3-oxo-cis-palm-9-eoyl-[acyl-carrier protein] <=> NADP + (R)-3-hydroxy-cis-palm-9-eoyl-[acyl-carrier protein] | cytosol | 1.1.1.100 | NOEMGP_04060 | -
rxn07978_c0: 3-hydroxyacyl-[acyl-carrier-protein] dehydratase (n-C16:1) | (R)-3-hydroxy-cis-palm-9-eoyl-[acyl-carrier protein] => H2O + trans-3-cis-9-palmitoleoyl-[acyl-carrier protein] | cytosol | 4.2.1.59, 4.2.1.58, 4.2.1.60, 4.2.1.61 | NOEMGP_14450 | -
rxn08394_c0: enoyl-[acyl-carrier-protein] reductase (NADH) (n-C16:1) | H+ + NADH + trans-3-cis-9-palmitoleoyl-[acyl-carrier protein] <=> NAD + Hexadecenoyl-ACP | cytosol | 1.3.1.9 | NOEMGP_14425 | -
rxn08002_c0: 3-oxoacyl-[acyl-carrier-protein] synthase (n-C18:1) | H+ + Malonyl-acyl-carrierprotein- + Hexadecenoyl-ACP => CO2 + ACP + 3-oxo-cis-vacc-11-enoyl-[acyl-carrier protein] | cytosol | 2.3.1.179, 2.3.1.41 | NOEMGP_14440 | -
rxn07993_c0: 3-oxoacyl-[acyl-carrier-protein] reductase (n-C18:1) | H+ + NADPH + 3-oxo-cis-vacc-11-enoyl-[acyl-carrier protein] <=> NADP + (R)-3-hydroxy-cis-vacc-11-enoyl-[acyl-carrier protein] | cytosol | 1.1.1.100 | NOEMGP_04060 | -
rxn07980_c0: 3-hydroxyacyl-[acyl-carrier-protein] dehydratase (n-C18:1) | (R)-3-hydroxy-cis-vacc-11-enoyl-[acyl-carrier protein] => H2O + trans-3-cis-11-vacceoyl-[acyl-carrier protein] | cytosol | 4.2.1.59, 4.2.1.58, 4.2.1.60, 4.2.1.61 | NOEMGP_14450 | -
rxn08398_c0: enoyl-[acyl-carrier-protein] reductase (NADH) (n-C18:1) | H+ + NADH + trans-3-cis-11-vacceoyl-[acyl-carrier protein] <=> NAD + Octadecenoyl-ACP | cytosol | 1.3.1.9 | NOEMGP_14425 | -
rxn08448_c0: fatty-acid-CoA ligase (decanoate transport via vectoral Co-A coupling) | ATP [cytosol] + CoA [cytosol] + H+ [extracellular space] + Decanoate [extracellular space] => PPi [cytosol] + 2 H+ [cytosol] + AMP [cytosol] + Decanoyl-CoA [cytosol] | several | 6.2.1.3 | - | -
rxn08449_c0: fatty-acid-CoA ligase (dodecanoate transport via vectoral Co-A coupling) | ATP [cytosol] + CoA [cytosol] + H+ [extracellular space] + ddca [extracellular space] => PPi [cytosol] + 2 H+ [cytosol] + AMP [cytosol] + Lauroyl-CoA [cytosol] | several | 6.2.1.3 | - | -
rxn08450_c0: fatty-acid-CoA ligase (tetradecanoate transport via vectoral Co-A coupling) | ATP [cytosol] + CoA [cytosol] + H+ [extracellular space] + Myristic acid [extracellular space] => PPi [cytosol] + 2 H+ [cytosol] + AMP [cytosol] + Myristoyl-CoA [cytosol] | several | 6.2.1.3 | - | -
rxn08451_c0: fatty-acid-CoA ligase (tetradecenoate transport via vectoral Co-A coupling) | ATP [cytosol] + CoA [cytosol] + H+ [extracellular space] + tetradecenoate [extracellular space] => PPi [cytosol] + H+ [cytosol] + AMP [cytosol] + Tetradecenoyl-CoA [cytosol] | several | 6.2.1.3 | - | -
rxn08452_c0: fatty-acid-CoA ligase (hexadecanoate transport via vectoral Co-A coupling) | ATP [cytosol] + CoA [cytosol] + H+ [extracellular space] + Palmitate [extracellular space] => PPi [cytosol] + 2 H+ [cytosol] + AMP [cytosol] + Palmitoyl-CoA [cytosol] | several | 6.2.1.3 | - | -
rxn08453_c0: fatty-acid-CoA ligase (hexadecenoate transport via vectoral Co-A coupling) | ATP [cytosol] + CoA [cytosol] + H+ [extracellular space] + hexadecenoate [extracellular space] => PPi [cytosol] + H+ [cytosol] + AMP [cytosol] + Hexadecenoyl-CoA [cytosol] | several | 6.2.1.3 | - | -
rxn08454_c0: fatty-acid-CoA ligase (octadecanoate transport via vectoral Co-A coupling) | ATP [cytosol] + CoA [cytosol] + H+ [extracellular space] + ocdca [extracellular space] => PPi [cytosol] + 2 H+ [cytosol] + AMP [cytosol] + strcoa [cytosol] | several | 6.2.1.3 | - | -
rxn08455_c0: fatty-acid-CoA ligase (octadecenoate transport via vectoral Co-A coupling) | ATP [cytosol] + CoA [cytosol] + H+ [extracellular space] + octadecenoate [extracellular space] => PPi [cytosol] + H+ [cytosol] + AMP [cytosol] + Octadecenoyl-CoA [cytosol] | several | 6.2.1.3 | - | -
rxn08456_c0: fatty-acid-CoA ligase (hexanoate transport via vectoral Co-A coupling) | ATP [cytosol] + CoA [cytosol] + H+ [extracellular space] + Hexanoate [extracellular space] => PPi [cytosol] + 2 H+ [cytosol] + AMP [cytosol] + Hexanoyl-CoA [cytosol] | several | 6.2.1.3 | - | -
rxn08457_c0: fatty-acid-CoA ligase (octanoate transport via vectoral Co-A coupling) | ATP [cytosol] + CoA [cytosol] + H+ [extracellular space] + octanoate [extracellular space] => PPi [cytosol] + 2 H+ [cytosol] + AMP [cytosol] + Octanoyl-CoA [cytosol] | several | 6.2.1.3 | - | -
rxn09447_c0: fatty-acid--CoA ligase (octadecynoate) | ATP + CoA + octadecynoate => PPi + AMP + Octadecynoyl-CoA | cytosol | 6.2.1.3 | - | -
rxn09456_c0: fatty-acyl-ACP hydrolase | H2O + Octadecanoyl-ACP => H+ + ACP + ocdca | cytosol | 3.1.2.14 | - | -
rxn10019_c0: fatty-acid--CoA ligase (Iso-C16:1) | ATP + CoA + Fatty acid (Iso-C16:1) <=> PPi + H+ + AMP + Iso-C16:1 CoA | cytosol | 6.2.1.3 | - | -
rxn10020_c0: fatty-acid--CoA ligase (anteiso-C17:1) | ATP + CoA + Fatty acid (Anteiso-C17:1) <=> PPi + H+ + AMP + Anteiso-C17:1 CoA | cytosol | 6.2.1.3 | - | -
rxn10021_c0: fatty-acid--CoA ligase (Iso-C17:1) | ATP + CoA + Fatty acid (Iso-C17:1) <=> PPi + H+ + AMP + Iso-C17:1 CoA | cytosol | 6.2.1.3 | - | -
rxn10404_c0: fatty-acid--CoA ligase (Iso-C14:0) | ATP + CoA + fa1 => PPi + AMP + Iso-C14:0 CoA | cytosol | 6.2.1.3 | - | -
rxn10405_c0: fatty-acid--CoA ligase (anteiso-C15:0) | ATP + CoA + fa4 => PPi + AMP + Anteiso-C15:0 CoA | cytosol | 6.2.1.3 | - | -
rxn10406_c0: fatty-acid--CoA ligase (Iso-C15:0) | ATP + CoA + fa3 => PPi + AMP + Iso-C15:0 CoA | cytosol | 6.2.1.3 | - | -
rxn10407_c0: fatty-acid--CoA ligase (Iso-C16:0) | ATP + CoA + fa6 => PPi + AMP + Iso-C16:0 CoA | cytosol | 6.2.1.3 | - | -
rxn10409_c0: fatty-acid--CoA ligase (Iso-C17:0) | ATP + CoA + fa11 => PPi + AMP + Iso-C17:0 CoA | cytosol | 6.2.1.3 | - | -
rxn12282_c0: acyl coa transferase (c18:1(c9)) | ATP + CoA + Oleate => PPi + H+ + AMP + cis-octadec-9-enoyl-coa | cytosol | 6.2.1.3 | - | -
rxn13667_c0: b-ketoacyl synthetase (Iso-C14:0) | 12 H+ + 8 NADPH + 4 Malonyl-acyl-carrierprotein- + Iso-C6:0 ACP => 4 H2O + 4 CO2 + 8 NADP + 4 ACP + Iso-C14:0 ACP | cytosol | 2.3.1.179, 2.3.1.41 | NOEMGP_14440 | -
rxn13668_c0: b-ketoacyl synthetase (Iso-C15:0) | 12 H+ + 8 NADPH + 4 Malonyl-acyl-carrierprotein- + Iso-C7:0 ACP => 4 H2O + 4 CO2 + 8 NADP + 4 ACP + iso-C15:0 ACP | cytosol | 2.3.1.179, 2.3.1.41 | NOEMGP_14440 | -
rxn13669_c0: b-ketoacyl synthetase (C15:0) | 15 H+ + 10 NADPH + 5 Malonyl-acyl-carrierprotein- + Fatty Acid (n-C5:0 ACP) => 5 H2O + 5 CO2 + 10 NADP + 5 ACP + pentadecanoyl-ACP (n-C15:0ACP) | cytosol | 2.3.1.179, 2.3.1.41 | NOEMGP_14440 | -
rxn13671_c0: b-ketoacyl synthetase (Iso-C16:0) | 15 H+ + 10 NADPH + 5 Malonyl-acyl-carrierprotein- + Iso-C6:0 ACP => 5 H2O + 5 CO2 + 10 NADP + 5 ACP + Iso-C16:0 ACP | cytosol | 2.3.1.179, 2.3.1.41 | NOEMGP_14440 | -
rxn13673_c0: b-ketoacyl synthetase (C17:0) | 18 H+ + 12 NADPH + 6 Malonyl-acyl-carrierprotein- + Fatty Acid (n-C5:0 ACP) => 6 H2O + 6 CO2 + 12 NADP + 6 ACP + heptadecanoyl-ACP (n-C17:0ACP) | cytosol | 2.3.1.179, 2.3.1.41 | NOEMGP_14440 | -

Genes: NOEMGP_04060, NOEMGP_09950, NOEMGP_10575, NOEMGP_11080, NOEMGP_14425, NOEMGP_14435, NOEMGP_14450, NOEMGP_04080, NOEMGP_14415, NOEMGP_14440, NOEMGP_01235, NOEMGP_14025